# Cardiolipin Biosynthesis CL(i-16:0/a-17:0/18:2(9Z,11Z)/i-21:0) (PW578664)

Organism: Bos taurus
Category: Metabolic
Propagated by homology from PW374993

## Description
Cardiolipin (CL) is an important component of the inner mitochondrial membrane where it constitutes about 20% of the total lipid composition. It is essential for the optimal function of numerous enzymes that are involved in mitochondrial energy metabolism (Wikipedia). Cardiolipin biosynthesis occurs mainly in the mitochondria, but there also exists an alternative synthesis route for CDP-diacylglycerol that takes place in the endoplasmic reticulum. This second route may supplement this pathway. All membrane-localized enzymes are coloured dark green in the image. First, dihydroxyacetone phosphate (or glycerone phosphate) from glycolysis is used by the cytosolic enzyme glycerol-3-phosphate dehydrogenase [NAD(+)] to synthesize sn-glycerol 3-phosphate. Second, the mitochondrial outer membrane enzyme glycerol-3-phosphate acyltransferase esterifies an acyl-group to the sn-1 position of sn-glycerol 3-phosphate to form 1-acyl-sn-glycerol 3-phosphate (lysophosphatidic acid or LPA). Third, the enzyme 1-acyl-sn-glycerol-3-phosphate acyltransferase converts LPA into phosphatidic acid (PA or 1,2-diacyl-sn-glycerol 3-phosphate) by esterifying an acyl-group to the sn-2 position of the glycerol backbone. PA is then transferred to the inner mitochondrial membrane to continue cardiolipin synthesis. Fourth, magnesium-dependent phosphatidate cytidylyltransferase catalyzes the conversion of PA into CDP-diacylglycerol. Fifth, CDP-diacylglycerol--glycerol-3-phosphate 3-phosphatidyltransferase synthesizes phosphatidylglycerophosphate (PGP). Sixth, phosphatidylglycerophosphatase and protein-tyrosine phosphatase dephosphorylates PGP to form phosphatidylglycerol (PG). Last, cardiolipin synthase catalyzes the synthesis of cardiolipin by transferring a phosphatidyl group from a second CDP-diacylglycerol to PG. It requires a divalent metal cation cofactor.

## Proteins
Glycerol-3-phosphate dehydrogenase [NAD(+)], cytoplasmic (GPD1, Q5EA88); Glycerol-3-phosphate dehydrogenase [NAD(+)], cytoplasmic (GPD1, Q2HJE6); Phosphatidate cytidylyltransferase 2 (CDS2, A0JNC1); CDP-diacylglycerol--glycerol-3-phosphate 3-phosphatidyltransferase, mitochondrial (PGS1, Q2KJ28); Glycerol-3-phosphate acyltransferase; 1-Acyl-sn-glycerol-3-phosphate acyltransferase epsilon; Phosphatidylglycerophosphatase and protein-tyrosine phosphatase 1; Cardiolipin synthase

## Genes in the diagram
GPAM, AGPAT4, PTPMT1, CRLS1

## Metabolites
Anteisoheptadecanoyl-CoA; CDP-DG(18:2(9Z,11Z)/i-21:0); CDP-DG(i-16:0/a-17:0); Coenzyme A; Cytidine monophosphate; Cytidine triphosphate; Dihydroxyacetone phosphate; Glycerol 3-phosphate; Hydrogen Ion; Isohexadecanoyl-CoA; NAD; NADH; PG(16:0/16:0); Phosphate; Pyrophosphate; Water

## Reactions among these elements
1. Dihydroxyacetone phosphate + NADH => Glycerol 3-phosphate + NAD; catalysed by Glycerol-3-phosphate dehydrogenase [NAD(+)], cytoplasmic (GPD1)